Lipoic acid metabolism in Chlamydia trachomatis serovar E (strain Sweden2)
Subsystem of Path2Models BMID000000142544, a genome-scale metabolic model of Chlamydia trachomatis serovar E (strain Sweden2). It holds 4 reactions and 5 genes.
The model assigns no subsystems; reactions are grouped by the KEGG pathway of their KEGG reaction, so a group may be only a fragment of its pathway. Arrows are two-way because the pipeline did not curate directions.

reaction | equation | compartment | EC | gene rule | PMID
octanoyl-[acp]:sulfur sulfurtransferase | 2 5'-deoxyadenosine + 2 L-methionine zwitterion + Lipoyl-[acp] <=> 2 S-adenosyl-L-methionine + 2 a sulfur acceptor + octanoyl-[acyl-carrier protein] | intracellular | 2.8.1.8 | SW2_5681 | -
protein N6-(octanoyl)lysine:sulfur sulfurtransferase | 2 5'-deoxyadenosine + 2 L-methionine zwitterion + a [lipoyl-carrier protein] N6-lipoyl-L-lysine <=> 2 S-adenosyl-L-methionine + Protein N6-(octanoyl)lysine + 2 a sulfur acceptor | intracellular | 2.8.1.8 | SW2_5681 | -
R07771 | AMP + a [lipoyl-carrier protein] N6-lipoyl-L-lysine <=> lipoyl-AMP(1-) + apoprotein | intracellular | 2.7.7.63 | SW2_2871 or SW2_5091 | -
ATP:lipoate adenylyltransferase | H(+) + lipoate + ATP <=> diphosphate(3-) + lipoyl-AMP(1-) | intracellular | 2.7.7.63 | SW2_2871 or SW2_5091 or MetaCyc_GJU4_299_MONOMER or MetaCyc_GJU4_530_MONOMER | -